Pyruvate metabolism in Orientia tsutsugamushi
Subsystem of 784.27 (emmamglass/Bacterial_Pathogens_GENRE_Database), a genome-scale metabolic model of Orientia tsutsugamushi. It holds 3 reactions and 3 genes.
The model file names no subsystems; reactions are grouped by the subsystem or pathway that their identifiers have in BiGG, VMH, KEGG or MetaCyc, so a group may be only a fragment of its pathway.
The model names genes by KEGG entries, such as ott:OTT_0582. These are probably homologs, not this organism's own genes.

- NADP + L-Malate <-> NADPH + CO2 + Pyruvate in the cytosol. Malate Dehydrogenase (Oxaloacetate Decarboxylating) (Nadp+) (EC 1.1.1.40), encoded by ott:OTT_0582.
- ATP + Phosphate + Pyruvate -> PPi + AMP + Phosphoenolpyruvate + 2 H+ in the cytosol. Ppdk (EC 2.7.9.1), encoded by ott:OTT_0390.
- (R)-S-Lactoylglutathione + H2O <-> D-Lactate + GSH + H+ in the cytosol. Glyoxalase Ii (EC 3.1.2.6), encoded by cpat:CLPA_c22190.

Genes: ott:OTT_0390, ott:OTT_0582, cpat:CLPA_c22190